Glutamate metabolism in Bacteroides salyersiae WAL 10018
Subsystem of AGORA2 Bacteroides salyersiae WAL 10018, a genome-scale metabolic model of Bacteroides salyersiae WAL 10018, version 2.01. It holds 10 reactions and 18 genes.

- D-Glutamate <-> L-glutamate in the cytosol. glutamate racemase (EC 5.1.1.3), encoded by 1121101.3.1456.peg. MetaNetX MNXR31606.
- 2-Oxoglutarate + L-alanine <-> L-glutamate + Pyruvate in the cytosol. L-Alanine Transaminase (EC 2.6.1.2), encoded by 1121101.3.2850.peg. Rhea 19456; KEGG R00258; MetaNetX MNXR95698.
- ATP + L-glutamate + Ammonium -> ADP + L-glutamine + proton + hydrogenphosphate in the cytosol. Glutamine Synthetase (EC 6.3.1.2), encoded by 1121101.3.117_19.peg or 1121101.3.3444_18.peg or 1121101.3.810_19.peg. Rhea 16172; KEGG R00253; MetaNetX MNXR100024.
- L-glutamine + Water -> L-glutamate + Ammonium in the cytosol. glutaminase (EC 1.4.1.13, 1.4.7.1, 3.5.1.2, 3.5.1.38, 4.3.3.6, 6.3.4.2, 6.3.5.2, 6.3.5.4, 6.3.5.5), encoded by 1121101.3.1376.peg. Rhea 15892; KEGG R00256; MetaNetX MNXR100030.
- L-glutamate + proton -> 4-Aminobutanoate + Carbon dioxide in the cytosol. Glutamate Decarboxylase (EC 4.1.1.15), encoded by g.29562.CDS.1805. Rhea 17788; KEGG R00261; MetaNetX MNXR95942.
- L-glutamate + Water + Nicotinamide adenine dinucleotide -> 2-Oxoglutarate + proton + Nicotinamide adenine dinucleotide - reduced + Ammonium in the cytosol. glutamate dehydrogenase (NAD) (EC 1.4.1.4), encoded by 1121101.3.3802_6_8.peg or 1121101.3.3806_6.peg. MetaNetX MNXR82979.
- L-glutamate + Water + Nicotinamide adenine dinucleotide phosphate <-> 2-Oxoglutarate + proton + Nicotinamide adenine dinucleotide phosphate - reduced + Ammonium in the cytosol. glutamate dehydrogenase (NADP) (EC 1.4.1.4), encoded by 1121101.3.3802_6_8.peg. MetaNetX MNXR82980.
- 2 L-glutamate + Nicotinamide adenine dinucleotide phosphate <-> 2-Oxoglutarate + L-glutamine + proton + Nicotinamide adenine dinucleotide phosphate - reduced in the cytosol. L-Glutamate:NADP+ oxidoreductase (transaminating) (EC 1.4.1.13), encoded by g.29562.CDS.829 and (g.29562.CDS.60 or g.29562.CDS.766). MetaNetX MNXR31609.
- 2-Oxoglutarate + L-glutamine + proton + Nicotinamide adenine dinucleotide - reduced -> 2 L-glutamate + Nicotinamide adenine dinucleotide in the cytosol. glutamate synthase (NADH2) (EC 1.4.1.13), encoded by 1121101.3.106_1.peg or 1121101.3.107_2.peg or 1121101.3.847_2.peg. MetaNetX MNXR31608.
- 2-Oxoglutarate + L-glutamine + proton + Nicotinamide adenine dinucleotide phosphate - reduced -> 2 L-glutamate + Nicotinamide adenine dinucleotide phosphate in the cytosol. glutamate synthase (NADPH) (EC 1.4.1.13), encoded by 1121101.3.peg.106 or 1121101.3.peg.107 or 1121101.3.peg.847.